Ascorbate and aldarate metabolism in Escherichia coli (strain K12 / DH10B)
Subsystem of Path2Models BMID000000141304, a genome-scale metabolic model of Escherichia coli (strain K12 / DH10B). It holds 14 reactions and 17 genes.
The model assigns no subsystems; reactions are grouped by the KEGG pathway of their KEGG reaction, so a group may be only a fragment of its pathway. Arrows are two-way because the pipeline did not curate directions.

- D-xylulose 5-phosphate(2-) <=> L-ribulose 5-phosphate(2-) in the intracellular. L-ribulose-5-phosphate 4-epimerase (EC 5.1.3.4), encoded by ECDH10B_3764 or ECDH10B_4393.
- L-xylulose 5-phosphate(2-) <=> L-ribulose 5-phosphate(2-) in the intracellular. L-ribulose-5-phosphate 3-epimerase (EC 5.-.-.-, 5.1.3.1, 5.1.3.22), encoded by ECDH10B_3763 or ECDH10B_4392.
- H(+) + NADPH + 2,3-diketogulonate <=> NADP(+) + 3-dehydro-L-gulonate in the intracellular. 3-Dehydro-L-gulonate:NADP+ 2-oxidoreductase (EC 1.1.1.130), encoded by ECDH10B_3756.
- H(+) + 3-dehydro-L-gulonate 6-phosphate + ADP <=> ATP + 3-dehydro-L-gulonate in the intracellular. ATP:3-dehydro-L-gulonate 6-phosphotransferase (EC 2.7.1.53), encoded by ECDH10B_3761.
- H(+) + NADH(2-) + 2,3-diketogulonate <=> 3-dehydro-L-gulonate + NAD(+) in the intracellular. 3-Dehydro-L-gulonate:NAD+ 2-oxidoreductase (EC 1.1.1.130), encoded by ECDH10B_3756.
- H2O + UDP-D-glucose(2-) + 2 NAD(+) <=> 3 H(+) + 2 NADH(2-) + UDP-alpha-D-glucuronate(3-) in the intracellular. UDP-glucose:NAD+ 6-oxidoreductase (EC 1.1.1.22), encoded by ECDH10B_2176.
- ascorbate + Protein N(pi)-phospho-L-histidine <=> Protein histidine + L-ascorbate-6-phosphate in the intracellular. R07671 (EC 2.7.1.69), encoded by ECDH10B_0109 or ECDH10B_4388 or ECDH10B_4389 or ECDH10B_4390.
- H2O + L-ascorbate-6-phosphate <=> H(+) + 3-dehydro-L-gulonate 6-phosphate in the intracellular. R07677 (EC 3.1.1.-), encoded by ECDH10B_4387.
- H(+) + 3-dehydro-L-gulonate 6-phosphate <=> L-xylulose 5-phosphate(2-) + CO(2) in the intracellular. 3-dehydro-L-gulonate-6-phosphate carboxy-lyase (EC 4.1.1.85), encoded by ECDH10B_3762 or ECDH10B_4391.
- pyruvate + 2-hydroxy-3-oxopropanoate <=> 2-dehydro-3-deoxy-D-glucarate(2-) in the intracellular. R03277 (EC 4.1.2.20), encoded by ECDH10B_3299.
- H2O + 2-dehydro-3-deoxy-D-glucarate(2-) <=> D-glucarate in the intracellular. D-glucarate hydro-lyase (EC 4.2.1.40), encoded by ECDH10B_2955.
- H2O + 5-dehydro-4-deoxy-D-glucarate(2-) <=> D-glucarate in the intracellular. D-Glucarate hydro-lyase (EC 4.2.1.40), encoded by ECDH10B_2955.
- pyruvate + 2-hydroxy-3-oxopropanoate <=> 5-dehydro-4-deoxy-D-glucarate(2-) in the intracellular. 5-Dehydro-4-deoxy-D-glucarate tartronate-semialdehyde-lyase (EC 4.1.2.20), encoded by ECDH10B_3299.
- H2O + 5-dehydro-4-deoxy-D-glucarate(2-) <=> D-galactarate in the intracellular. galactarate hydro-lyase (5-dehydro-4-deoxy-D-glucarate-forming) (EC 4.2.1.42), encoded by ECDH10B_3301.